Glycine, serine and threonine metabolism in Clostridiales bacterium CIM:MAG 131 (metagenomic species pangenome msp_0410)
Subsystem of Gut microbiome atlas model msp_0410, a genome-scale metabolic model of Clostridiales bacterium CIM:MAG 131 (metagenomic species pangenome msp_0410). It holds 19 reactions.
The model file names no subsystems; reactions are grouped by the subsystem or pathway that their identifiers have in BiGG, VMH, KEGG or MetaCyc, so a group may be only a fragment of its pathway.

1. ATP:L-aspartate 4-phosphotransferase, EC 2.7.2.4
   ATP + L-Aspartate + H+ <-> ADP + 4-Phospho-L-aspartate  (cytosol)

2. L-Aspartate-4-semialdehyde:NADP+ oxidoreductase (phosphorylating), EC 1.2.1.11
   NADP + Phosphate + L-Aspartate4-semialdehyde <-> NADPH + 4-Phospho-L-aspartate  (cytosol)

3. Sarcosine:oxygen oxidoreductase (demethylating), EC 1.5.3.1
   H2O + O2 + Sarcosine -> H2O2 + Glycine + Formaldehyde  (cytosol)

4. Glycine:2-oxoglutarate aminotransferase, EC 2.6.1.4
   2-Oxoglutarate + Glycine <-> L-Glutamate + Glyoxalate  (cytosol)

5. 3-Phosphoserine:2-oxoglutarate aminotransferase, EC 2.6.1.52
   2-Oxoglutarate + phosphoserine <-> L-Glutamate + 3-Phosphonooxypyruvate  (cytosol)

6. L-2,4-diaminobutyrate:2-oxoglutarate 4-aminotransferase, EC 2.6.1.76
   L-Glutamate + L-Aspartate4-semialdehyde <-> 2-Oxoglutarate + L-2,4-Diaminobutyrate  (cytosol)

7. L-2,4-diaminobutanoate carboxy-lyase, EC 4.1.1.86
   H+ + L-2,4-Diaminobutyrate -> CO2 + 1,3-Propanediamine  (cytosol)

8. 3-Phospho-D-glycerate:NAD+ 2-oxidoreductase, EC 1.1.1.95
   NADH + H+ + 3-Phosphonooxypyruvate -> NAD + 3-Phosphoglycerate  (cytosol)

9. L-Threonine acetaldehyde-lyase, EC 4.1.2.5
   Glycine + Acetaldehyde -> L-Threonine  (cytosol)

10. L-threonine ammonia-lyase, EC 4.3.1.19
   L-Threonine -> NH3 + 2-Oxobutyrate  (cytosol)

11. L-Cystathionine Lysteine-lyase (deaminating), EC 4.4.1.1
   H2O + Cystathionine <-> NH3 + L-Cysteine + 2-Oxobutyrate  (cytosol)

12. 5,10-Methylenetetrahydrofolate:glycine hydroxymethyltransferase, EC 2.1.2.1
   H2O + Glycine + 5-10-Methylenetetrahydrofolate <-> L-Serine + Tetrahydrofolate  (cytosol)

13. L-serine ammonia-lyase, EC 4.2.1.13, 4.3.1.15, 4.3.1.17, 4.3.1.19
   L-Serine -> NH3 + Pyruvate  (cytosol)

14. L-Serine hydro-lyase (adding indoleglycerol-phosphate), EC 4.2.1.20
   L-Serine + Indoleglycerol phosphate -> H2O + L-Tryptophan + Glyceraldehyde3-phosphate  (cytosol)

15. D-Glycerate:NADP+ 2-oxidoreductase, EC 1.1.1.26, 1.1.1.29, 1.1.1.81
   NADH + H+ + Hydroxypyruvate -> NAD + Glycerate  (cytosol)

16. D-Glycerate:NADP+ 2-oxidoreductase, EC 1.1.1.79, 1.1.1.81
   NADPH + H+ + Hydroxypyruvate -> NADP + Glycerate  (cytosol)

17. ATP:L-homoserine O-phosphotransferase, EC 2.7.1.39
   ATP + L-Homoserine -> ADP + O-Phospho-L-homoserine  (cytosol)

18. O-Phospho-L-homoserine phospho-lyase (adding water), EC 4.2.3.1, 4.2.99.2
   H2O + O-Phospho-L-homoserine -> Phosphate + H+ + L-Threonine  (cytosol)

19. L-Allothreonine acetaldehyde-lyase, EC 4.1.2.5
   L-Allothreonine -> Glycine + Acetaldehyde  (cytosol)